One subsystem of Genome-scale model of Yarrowia lipolytica W29 (yhong075-sketch/iyali26_gem), a genome-scale metabolic model of Yarrowia lipolytica: 7 reactions and 10 genes.

1. 4-(2-Aminoethyl)-1,2-benzenediol:oxygen oxidoreductase(deaminating)(flavin-containing), EC 1.4.3.-
   H2O + oxygen + Dopamine → ammonium + hydrogen peroxide + 3,4-Dihydroxyphenylacetaldehyde + H+_p+1  (cytoplasm)
   Genes: YALI1_C25512g or YALI1_C31510g
   Rhea 27946, 27947; KEGG R04300; MetaNetX MNXR94989

2. 3,4-Dihydroxyphenylacetaldehyde:NAD+ oxidoreductase, EC 1.2.1.3, 1.2.1.5, 1.2.1.29, 1.2.1.39
   H2O + NAD + 3,4-Dihydroxyphenylacetaldehyde → H+_p+1 + NADH + 3,4-Dihydroxyphenylacetate  (cytoplasm)
   Genes: YALI1_D10197g or YALI1_F06858g
   Rhea 69080, 69081; KEGG R03300; MetaNetX MNXR94831

3. S-Adenosyl-L-methionine:catechol O-methyltransferase, EC 2.1.1.6
   S-adenosyl-L-methionine + 3,4-Dihydroxyphenylacetate → S-adenosyl-L-homocysteine + Homovanillate + H+_p+1  (cytoplasm)
   Genes: YALI1_B04589g
   KEGG R04881; MetaNetX MNXR109187

4. S-Adenosyl-L-methionine:catechol O-methyltransferase, EC 2.1.1.6
   S-adenosyl-L-methionine + 3,4-dihydroxyphenylethyleneglycol → S-adenosyl-L-homocysteine + 3-methoxy-4-hydroxyphenylethyleneglycol  (cytoplasm)
   Genes: YALI1_B04589g
   Rhea 75479, 75480; KEGG R10404; MetaNetX MNXR113746

5. 3,4-dihydroxyphenylethyleneglycol:NAD+ oxidoreductase, EC 1.1.1.1, 1.1.1.284
   NAD + 3,4-dihydroxyphenylethyleneglycol → H+_p+1 + NADH + 3,4-dihydroxymandelaldehyde  (cytoplasm)
   Genes: COBRAProtein119 or YALI1_A16292g or YALI1_D33961g or COBRAProtein123 or YALI1_F13170g
   Rhea 31147, 31148; KEGG R04880; MetaNetX MNXR94833

6. 3,4-Dihydroxymandelaldehyde:NAD+ oxidoreductase, EC 1.2.1.3, 1.2.1.5
   H2O + NAD + 3,4-dihydroxymandelaldehyde → H+_p+1 + NADH + 3,4-dihydroxymandelate  (cytoplasm)
   Genes: YALI1_D10197g or YALI1_F06858g
   KEGG R04882; MetaNetX MNXR94840

7. S-Adenosyl-L-methionine:catechol O-methyltransferase, EC 2.1.1.6
   S-adenosyl-L-methionine + 3,4-dihydroxymandelate → S-adenosyl-L-homocysteine + 3-methoxy-4-hydroxymandelate  (cytoplasm)
   Genes: YALI1_B04589g
   Rhea 75479, 75480; KEGG R10404; MetaNetX MNXR113746

Subsystem: Tyrosine metabolism